One subsystem of 1581119.0 (lanl/friendlyNets), a genome-scale metabolic model of Corynebacterium sp. HMSC05H05: 6 reactions and 7 genes.
The model file names no subsystems; reactions are grouped by the subsystem or pathway that their identifiers have in BiGG, VMH, KEGG or MetaCyc, so a group may be only a fragment of its pathway.

- (S)-3-Hydroxyisobutyryl-CoA + H2O → 3-Hydroxyisobutyrate + CoA + H+ in the cytosol. (S)-3-Hydroxyisobutyryl-CoA hydrolase (EC 3.1.2.4), encoded by WP_070472740.1.
- Propionyl-CoA + ATP + H2CO3 → D-methylmalonyl-CoA + ADP + Phosphate + H+ in the cytosol. Propanoyl-CoA:carbon-dioxide ligase (ADP-forming) (EC 6.4.1.3), encoded by WP_070476095.1 or WP_070476006.1 or WP_070471994.1.
- 2-methyl-3-hydroxy-butyryl-CoA + NAD ⇌ 2-Methylacetoacetyl-CoA + NADH + H+ in the cytosol. (2S,3S)-3-hydroxy-2-methylbutanoyl-CoA:NAD+ oxidoreductase (EC 1.1.1.178, 1.1.1.35), encoded by WP_070473805.1 or WP_070475246.1.
- L-Isoleucine + 2-Oxoglutarate ⇌ 3MOP + L-Glutamate in the cytosol. L-Isoleucine:2-oxoglutarate aminotransferase (EC 2.6.1.42), encoded by WP_070475130.1.
- L-Valine + 2-Oxoglutarate ⇌ L-Glutamate + 3-Methyl-2-oxobutanoate in the cytosol. L-Valine:2-oxoglutarate aminotransferase (EC 2.6.1.42, 2.6.1.6), encoded by WP_070475130.1.
- 2-Oxoglutarate + L-Leucine ⇌ 4MOP + L-Glutamate in the cytosol. L-Leucine:2-oxoglutarate aminotransferase (EC 2.6.1.42, 2.6.1.6, 2.6.1.67), encoded by WP_070475130.1.

Subsystem: Valine, leucine and isoleucine degradation